# Cardiolipin Biosynthesis CL(20:2(11Z,14Z)/18:1(9Z)/18:0/20:3(11Z,14Z,17Z)) (SMP0240545, PW242295)

Organism: Homo sapiens
Category: Metabolite Pathway / Metabolic

## Summary
Cardiolipin (CL) is an important component of the inner mitochondrial membrane where it constitutes about 20% of the total lipid composition. It is essential for the optimal function of numerous enzymes that are involved in mitochondrial energy metabolism (Wikipedia). Cardiolipin biosynthesis occurs mainly in the mitochondria, but there also exists an alternative synthesis route for CDP-diacylglycerol that takes place in the endoplasmic reticulum. This second route may supplement this pathway. All membrane-localized enzymes are coloured dark green in the image. First, dihydroxyacetone phosphate (or glycerone phosphate) from glycolysis is used by the cytosolic enzyme glycerol-3-phosphate dehydrogenase [NAD(+)] to synthesize sn-glycerol 3-phosphate. Second, the mitochondrial outer membrane enzyme glycerol-3-phosphate acyltransferase esterifies an acyl-group to the sn-1 position of sn-glycerol 3-phosphate to form 1-acyl-sn-glycerol 3-phosphate (lysophosphatidic acid or LPA). Third, the enzyme 1-acyl-sn-glycerol-3-phosphate acyltransferase converts LPA into phosphatidic acid (PA or 1,2-diacyl-sn-glycerol 3-phosphate) by esterifying an acyl-group to the sn-2 position of the glycerol backbone. PA is then transferred to the inner mitochondrial membrane to continue cardiolipin synthesis. Fourth, magnesium-dependent phosphatidate cytidylyltransferase catalyzes the conversion of PA into CDP-diacylglycerol. Fifth, CDP-diacylglycerol--glycerol-3-phosphate 3-phosphatidyltransferase synthesizes phosphatidylglycerophosphate (PGP). Sixth, phosphatidylglycerophosphatase and protein-tyrosine phosphatase dephosphorylates PGP to form phosphatidylglycerol (PG). Last, cardiolipin synthase catalyzes the synthesis of cardiolipin by transferring a phosphatidyl group from a second CDP-diacylglycerol to PG. It requires a divalent metal cation cofactor.

## Reactions among these elements
1. Dihydroxyacetone phosphate + NADH => Glycerol 3-phosphate + NAD; catalysed by Glycerol-3-phosphate dehydrogenase [NAD(+)], cytoplasmic (GPD1)
2. Eicosadienoyl-CoA + Glycerol 3-phosphate => Coenzyme A + LysoPA(20:2(11Z,14Z)/0:0); catalysed by Glycerol-3-phosphate acyltransferase (GPAM)

## Proteins
Glycerol-3-phosphate dehydrogenase [NAD(+)], cytoplasmic (GPD1, P21695); 1-Acyl-sn-glycerol-3-phosphate acyltransferase epsilon (AGPAT5, Q9NUQ2); Phosphatidate cytidylyltransferase 2 (CDS2, O95674); CDP-diacylglycerol--glycerol-3-phosphate 3-phosphatidyltransferase, mitochondrial (PGS1, Q32NB8); Phosphatidylglycerophosphatase and protein-tyrosine phosphatase 1 (PTPMT1, Q8WUK0); Cardiolipin synthase (CRLS1, Q9UJA2); Glycerol-3-phosphate acyltransferase

## Genes in the diagram
GPAM

## Metabolites
Coenzyme A; Cytidine monophosphate; Cytidine triphosphate; Dihydroxyacetone phosphate; Eicosadienoyl-CoA; Glycerol 3-phosphate; Hydrogen Ion; LysoPA(20:2(11Z,14Z)/0:0); NAD; NADH; Oleoyl-CoA; PA(20:2(11Z,14Z)/18:1(9Z)); PG(16:0/16:0); Phosphate; Pyrophosphate; Water

## References
PMID 16678169, PMID 21173190, PMID 22409430, PMID 18238778, PMID 16460752, PMID 24549054, PMID 7772607, PMID 14702039, PMID 17974005